Cardiolipin Biosynthesis CL(20:4(5Z,8Z,11Z,14Z)/14:0/20:2(11Z,14Z)/22:5(4Z,7Z,10Z,13Z,16Z)) (SMP0672470)

Organism: Rattus norvegicus
Category: Metabolite Pathway / Metabolic

Summary:
Cardiolipin (CL) is an important component of the inner mitochondrial membrane where it constitutes about 20% of the total lipid composition. It is essential for the optimal function of numerous enzymes that are involved in mitochondrial energy metabolism (Wikipedia). Cardiolipin biosynthesis occurs mainly in the mitochondria, but there also exists an alternative synthesis route for CDP-diacylglycerol that takes place in the endoplasmic reticulum. This second route may supplement this pathway. All membrane-localized enzymes are coloured dark green in the image. First, dihydroxyacetone phosphate (or glycerone phosphate) from glycolysis is used by the cytosolic enzyme glycerol-3-phosphate dehydrogenase [NAD(+)] to synthesize sn-glycerol 3-phosphate. Second, the mitochondrial outer membrane enzyme glycerol-3-phosphate acyltransferase esterifies an acyl-group to the sn-1 position of sn-glycerol 3-phosphate to form 1-acyl-sn-glycerol 3-phosphate (lysophosphatidic acid or LPA). Third, the enzyme 1-acyl-sn-glycerol-3-phosphate acyltransferase converts LPA into phosphatidic acid (PA or 1,2-diacyl-sn-glycerol 3-phosphate) by esterifying an acyl-group to the sn-2 position of the glycerol backbone. PA is then transferred to the inner mitochondrial membrane to continue cardiolipin synthesis. Fourth, magnesium-dependent phosphatidate cytidylyltransferase catalyzes the conversion of PA into CDP-diacylglycerol. Fifth, CDP-diacylglycerol--glycerol-3-phosphate 3-phosphatidyltransferase synthesizes phosphatidylglycerophosphate (PGP). Sixth, phosphatidylglycerophosphatase and protein-tyrosine phosphatase dephosphorylates PGP to form phosphatidylglycerol (PG). Last, cardiolipin synthase catalyzes the synthesis of cardiolipin by transferring a phosphatidyl group from a second CDP-diacylglycerol to PG. It requires a divalent metal cation cofactor.

References:
PMID 15057822, PMID 22673903, PMID 15489334, PMID 15632090